Generated from BioCyc Pathway/Genome Database (bernardnguyen/RetSynth): 2,4,6-trinitrophenol and 2,4-dinitrophenol degradation
Organism: an organism or community that the file does not name
7 reactions and 4 genes.

- 2,4,6-trinitrophenol + a reduced coenzyme F420 -> O-[3-nitro-5-(oxidonitroso)-4-oxocyclohex-2-en-1-ylidenenitroso]oxidanidolate + an oxidized coenzyme F420 + H+ in the CCO-CYTOSOL. RXN-16305 (EC 1.3.98.-), encoded by G-43866.
- O-[3-nitro-5-(oxidonitroso)-4-oxocyclohex-2-en-1-ylidenenitroso]oxidanidolate + a reduced coenzyme F420 -> O-[5-(hydroxynitroso)-3-(oxidonitroso)-2-oxocyclohexylidenenitroso]oxidanidolate + an oxidized coenzyme F420 in the CCO-CYTOSOL. RXN-16310 (EC 1.3.98.-), encoded by G-43867.
- O-[5-(hydroxynitroso)-3-(oxidonitroso)-2-oxocyclohexylidenenitroso]oxidanidolate <-> O-[5-nitro-3-(oxidonitroso)-2-oxocyclohexylidenenitroso]oxidanidolate in the CCO-CYTOSOL. RXN-16311 (EC 5.3.99.-), encoded by G-43868.
- O-[5-(hydroxynitroso)-3-(oxidonitroso)-2-oxocyclohexylidenenitroso]oxidanidolate -> O-[5-(oxidonitroso)-4-oxocyclohex-2-en-1-ylidenenitroso]oxidanidolate + nitrite + H+ in the CCO-CYTOSOL. RXN-16306, no gene assigned.
- O-[5-(oxidonitroso)-4-oxocyclohex-2-en-1-ylidenenitroso]oxidanidolate + a reduced coenzyme F420 + 2 H+ -> 2,4-dinitrocyclohexan-1-one + an oxidized coenzyme F420 in the CCO-CYTOSOL. RXN-16308, encoded by G-43867.
- 2,4-dinitrocyclohexan-1-one + H2O -> 4,6-dinitrohexanoate + H+ in the CCO-CYTOSOL. RXN-16309, encoded by G-43869.
- 2,4-dinitrophenol + NADPH -> O-[5-(oxidonitroso)-4-oxocyclohex-2-en-1-ylidenenitroso]oxidanidolate + NADP+ in the CCO-CYTOSOL. RXN-16304 (EC 1.7.1.-), encoded by G-43866.